Folate biosynthesis - Mycoplasma leachii 99/014/6
KEGG pathway mlh00790
Organism: Mycoplasma leachii 99/014/6 (Prokaryotes > Bacteria > Mycoplasmatota > Mycoplasma)
Derived from the reference map by orthology, which does not show that the pathway is active here.
Class: Metabolism > Metabolism of cofactors and vitamins

## Reactions
  GTP => Formamidopyrimidine nucleoside triphosphate. GTP + H2O <=> Formamidopyrimidine nucleoside triphosphate (R00428, EC 3.5.4.16). Catalysed by GTP cyclohydrolase I: MLEA_003170.
  Formamidopyrimidine nucleoside triphosphate => 2,5-Diaminopyrimidine nucleoside triphosphate. Formamidopyrimidine nucleoside triphosphate + H2O <=> 2,5-Diaminopyrimidine nucleoside triphosphate + Formate (R05046, EC 3.5.4.16). Catalysed by GTP cyclohydrolase I: MLEA_003170.
  2,5-Diaminopyrimidine nucleoside triphosphate <=> 2,5-Diamino-6-(5'-triphosphoryl-3',4'-trihydroxy-2'-oxopentyl)-amino-4-oxopyrimidine (R05048, EC 3.5.4.16). Catalysed by GTP cyclohydrolase I: MLEA_003170.
  2,5-Diamino-6-(5'-triphosphoryl-3',4'-trihydroxy-2'-oxopentyl)-amino-4-oxopyrimidine => 7,8-Dihydroneopterin 3'-triphosphate. 7,8-Dihydroneopterin 3'-triphosphate + H2O <=> 2,5-Diamino-6-(5'-triphosphoryl-3',4'-trihydroxy-2'-oxopentyl)-amino-4-oxopyrimidine (R04639, EC 3.5.4.16). Catalysed by GTP cyclohydrolase I: MLEA_003170.
  Dihydropteroate => Dihydrofolate. ATP + Dihydropteroate + L-Glutamate <=> ADP + Orthophosphate + Dihydrofolate (R02237, EC 6.3.2.12, 6.3.2.17). Catalysed by dihydrofolate synthase / folylpolyglutamate synthase: folC (MLEA_007720).
  Tetrahydrofolate <=> THF-L-glutamate. ATP + Tetrahydrofolate + L-Glutamate <=> ADP + Orthophosphate + THF-L-glutamate (R00942, EC 6.3.2.17). Catalysed by dihydrofolate synthase / folylpolyglutamate synthase: folC.
  THF-polyglutamate <=> THF-polyglutamate. ATP + THF-polyglutamate(n) + L-Glutamate <=> ADP + Orthophosphate + THF-polyglutamate(n+1) (R04241, EC 6.3.2.17). Catalysed by dihydrofolate synthase / folylpolyglutamate synthase: folC.
